Model Exported from COBRA Toolbox (emilpaulitz/PCM): MetaCyc:gamma-glutamyl cycle (plant pathway)
Organism: an organism or community that the file does not name
3 reactions and 9 genes.

- 2 H2O, water + Adenosine 5-triphosphate + 5-Oxoproline → Adenosine 5-diphosphate + Orthophosphate + Glutamate + 2 H+, proton in the chloroplast. 5-oxo-L-proline amidohydrolase (ATP-hydrolysing) (EC 3.5.2.9), encoded by Potri.017G124400 or Potri.004G091000. Evidence and GPR from Uniprot or BRENDA
- Adenosine 5-triphosphate + Glutamate + Cysteine → Adenosine 5-diphosphate + Orthophosphate + gamma-L-Glutamyl-L-cysteine in the chloroplast. L-glutamate:L-cysteine gamma-ligase (ADP-forming) (EC 6.3.2.2), encoded by CFC21_000802 or lcl_CM022211.1_prot_KAF6982410.1_918 or lcl_CM022212.1_prot_KAF6987967.1_1098 or lcl_CM022213.1_prot_KAF6993542.1_963.
- Adenosine 5-triphosphate + Glycine + gamma-L-Glutamyl-L-cysteine → Adenosine 5-diphosphate + Orthophosphate + Glutathione + 2 H+, proton in the chloroplast. gamma-L-glutamyl-L-cysteine:glycine ligase (ADP-forming) (EC 6.3.2.3), encoded by CFC21_082811 or CFC21_087556 or CFC21_104551. Imported from aragem model, gpr from Uniprot